One subsystem of 174.80 (emmamglass/PATHGENN), a genome-scale metabolic model of Leptospira borgpetersenii: 9 reactions and 14 genes.
The model file names no subsystems; reactions are grouped by the subsystem or pathway that their identifiers have in BiGG, VMH, KEGG or MetaCyc, so a group may be only a fragment of its pathway.
Gene identifiers with a prefix, such as hpaz:K756_11830, appear to be sequence matches in KEGG and can belong to other species.

- R-S-Glutathione + H2O <-> R-S-Cysteinylglycine + L-Glutamate in the cytosol. (5-Glutamyl)-peptide:amino-acid 5-glutamyltransferase (EC 2.3.2.2), encoded by hpaz:K756_11830 or lbj:LBJ_1904.
- H2O + GSH <-> L-Glutamate + Cys-Gly in the cytosol. Glutathione Gamma-Glutamylaminopeptidase (EC 2.3.2.2, 3.4.19.13), encoded by hpaz:K756_11830 or lbj:LBJ_1904.
- ATP + L-Glutamate + L-Cysteine -> gamma-Glutamylcysteine + ADP + Phosphate + H+ in the cytosol. Gamma-Glutamylcysteine Synthetase (EC 6.3.2.2), encoded by lbj:LBJ_1903 or cchv:BTM20_06190.
- GSH + L-Amino acid <-> (5-L-Glutamyl)-L-amino acid + Cys-Gly in the cytosol. Glutathione:L-Amino-Acid 5-Glutamyltransferase (EC 2.3.2.2), encoded by hpaz:K756_11830 or lbj:LBJ_1904.
- H2O + Cys-Gly <-> Glycine + L-Cysteine in the cytosol. L-cysteinylglycine dipeptidase (EC 3.4.11.1, 3.4.11.2, 3.4.11.23), encoded by tmai:FVE67_01885 or lbj:LBJ_2310 or lbj:LBJ_0821.
- H2O + R-S-Cysteinylglycine <-> R-S-Alanine + Glycine in the cytosol. Cytosol Aminopeptidase (EC 3.4.11.1, 3.4.11.2, 3.4.11.23), encoded by tmai:FVE67_01885 or lbj:LBJ_2310 or lbj:LBJ_0821.
- H2O2 + 2 GSH -> 2 H2O + Oxidized glutathione in the cytosol. GLUTATHIONE PEROXIDASE 6 (EC 1.11.1.9), encoded by lbl:LBL_0106 or tap:GZ22_01620 or lbj:LBJ_2622.
- NADP + Isocitrate -> NADPH + CO2 + 2-Oxoglutarate in the cytosol. Isocitrate Dehydrogenase (Nadp+) (EC 1.1.1.42), encoded by lbl:LBL_0271 or lbj:LBJ_0210.
- Cadaverine + S-Adenosylmethioninamine <-> Aminopropylcadaverine + H+ + 5-Methylthioadenosine in the cytosol. S-adenosylmethioninamine:cadaverine 3-aminopropyltransferase (EC 2.5.1.16), encoded by lbj:LBJ_2595 or lbj:LBJ_4228.

Genes: hpaz:K756_11830, lbj:LBJ_1904, lbl:LBL_0106, tap:GZ22_01620, lbj:LBJ_2622, lbj:LBJ_1903, cchv:BTM20_06190, tmai:FVE67_01885, lbj:LBJ_2310, lbj:LBJ_0821, lbl:LBL_0271, lbj:LBJ_0210, lbj:LBJ_2595, lbj:LBJ_4228

Subsystem: Glutathione metabolism